A KEGG organism pathway
Organism: Arthrobacter sp. U41 (Prokaryotes > Bacteria > Actinomycetota > Arthrobacter)
Derived from the reference map by orthology, which does not show that the pathway is active here.

[Reaction sequence 1]
(1) Tetrahydrofolate <=> 5,10-Methylenetetrahydrofolate. 5,10-Methylenetetrahydrofolate + Glycine + H2O <=> Tetrahydrofolate + L-Serine (R00945, EC 2.1.2.1). Catalysed by glycine hydroxymethyltransferase: ASPU41_09345, ASPU41_10515, ASPU41_10895.
(2) 5,10-Methylenetetrahydrofolate <=> 5,10-Methenyltetrahydrofolate. 5,10-Methylenetetrahydrofolate + NADP+ <=> 5,10-Methenyltetrahydrofolate + NADPH (R01220, EC 1.5.1.5). Catalysed by methylenetetrahydrofolate dehydrogenase (NADP+) / methenyltetrahydrofolate cyclohydrolase: ASPU41_10490, ASPU41_10900.
(3) 5,10-Methenyltetrahydrofolate <=> 10-Formyltetrahydrofolate. 5,10-Methenyltetrahydrofolate + H2O <=> 10-Formyltetrahydrofolate + H+ (R01655, EC 3.5.4.9). Catalysed by methylenetetrahydrofolate dehydrogenase (NADP+) / methenyltetrahydrofolate cyclohydrolase: ASPU41_10490, ASPU41_10900; methenyltetrahydrofolate cyclohydrolase: ASPU41_10495.
(4) 10-Formyltetrahydrofolate <=> Tetrahydrofolate. Tetrahydrofolate + Formate + ATP <=> ADP + Orthophosphate + 10-Formyltetrahydrofolate (R00943, EC 6.3.4.3). Catalysed by formate--tetrahydrofolate ligase: ASPU41_00515.

[Reaction sequence 2]
(1) L-Methionine => S-Adenosyl-L-methionine. Orthophosphate + Diphosphate + S-Adenosyl-L-methionine <=> ATP + L-Methionine + H2O (R00177, EC 2.5.1.6). Catalysed by S-adenosylmethionine synthetase: ASPU41_16870.
(2) S-Adenosyl-L-methionine => S-Adenosyl-L-homocysteine. S-Adenosyl-L-methionine + DNA cytosine <=> S-Adenosyl-L-homocysteine + 5-Methylcytosine in DNA (R04858, EC 2.1.1.37). Catalysed by DNA (cytosine-5)-methyltransferase 1: ASPU41_21575.
(3) S-Adenosyl-L-homocysteine => L-Homocysteine. S-Adenosyl-L-homocysteine + H2O <=> Adenosine + L-Homocysteine (R00192, EC 3.13.2.1). Catalysed by adenosylhomocysteinase: ASPU41_11305.
(4) L-Serine + L-Homocysteine => L-Cystathionine. L-Serine + L-Homocysteine <=> L-Cystathionine + H2O (R01290, EC 4.2.1.22). Catalysed by cystathionine beta-synthase: ASPU41_01205.

[Reaction sequence 3]
(1) Choline => Betaine aldehyde. Choline + Acceptor <=> Betaine aldehyde + Reduced acceptor (R01025, EC 1.1.99.1). Catalysed by choline dehydrogenase: ASPU41_10555.
(2) Betaine aldehyde => Betaine. Betaine aldehyde + NAD+ + H2O <=> Betaine + NADH + 2 H+ (R02565, EC 1.2.1.8). Catalysed by betaine-aldehyde dehydrogenase: ASPU41_01520, ASPU41_10560. Alternatively: Betaine aldehyde + NADP+ + H2O <=> Betaine + NADPH + 2 H+ (R02566, EC 1.2.1.8). Catalysed by betaine-aldehyde dehydrogenase: ASPU41_01520, ASPU41_10560.

[Further reactions]
Tetrahydrofolate + N,N-Dimethylglycine => 5,10-Methylenetetrahydrofolate + Sarcosine. N,N-Dimethylglycine + Tetrahydrofolate + Oxygen <=> Sarcosine + 5,10-Methylenetetrahydrofolate + Hydrogen peroxide (R01564, EC 1.5.3.10). Catalysed by dimethylglycine oxidase: ASPU41_10500.
5-Methyltetrahydrofolate <=> Tetrahydrofolate. 5-Methyltetrahydrofolate + L-Homocysteine <=> Tetrahydrofolate + L-Methionine (R00946, EC 2.1.1.13). Catalysed by 5-methyltetrahydrofolate--homocysteine methyltransferase: ASPU41_03510.
Tetrahydrofolate <=> 5,10-Methylenetetrahydrofolate. [Protein]-S8-aminomethyldihydrolipoyllysine + Tetrahydrofolate <=> Dihydrolipoylprotein + 5,10-Methylenetetrahydrofolate + Ammonia (R04125, EC 2.1.2.10). Catalysed by glycine cleavage system T protein (aminomethyltransferase): ASPU41_09335.
5,10-Methylenetetrahydrofolate <=> Dihydrofolate. dUMP + 5,10-Methylenetetrahydrofolate <=> Dihydrofolate + dTMP (R02101, EC 2.1.1.45). Catalysed by thymidylate synthase: ASPU41_01050.
Dihydrofolate <=> Tetrahydrofolate. Tetrahydrofolate + NAD+ <=> Dihydrofolate + NADH + H+ (R00936, EC 1.5.1.3). Catalysed by dihydrofolate reductase: ASPU41_01055.
Dihydrofolate <=> Tetrahydrofolate. Tetrahydrofolate + NADP+ <=> Dihydrofolate + NADPH + H+ (R00939, EC 1.5.1.3). Catalysed by dihydrofolate reductase: ASPU41_01055.
5,10-Methylenetetrahydrofolate => 5-Methyltetrahydrofolate. 5-Methyltetrahydrofolate + NAD+ <=> 5,10-Methylenetetrahydrofolate + NADH + H+ (R07168, EC 1.5.1.54). Catalysed by methylenetetrahydrofolate reductase (NADH): ASPU41_06355, ASPU41_10480, ASPU41_17565.
5,10-Methenyltetrahydrofolate => Folinic acid. Folinic acid <=> 5,10-Methenyltetrahydrofolate + H2O (R02300, EC 2.1.2.10). Catalysed by glycine cleavage system T protein (aminomethyltransferase): ASPU41_09335.
Folinic acid => 5,10-Methenyltetrahydrofolate. ATP + Folinic acid + H+ <=> ADP + Orthophosphate + 5,10-Methenyltetrahydrofolate (R02301, EC 6.3.3.2). Catalysed by 5-formyltetrahydrofolate cyclo-ligase: ASPU41_00340.
5,10-Methenyltetrahydrofolate => Tetrahydrofolate. 5'-Phosphoribosylglycinamide + 5,10-Methenyltetrahydrofolate + H2O <=> 5'-Phosphoribosyl-N-formylglycinamide + Tetrahydrofolate (R04326, EC 2.1.2.2). Catalysed by phosphoribosylglycinamide formyltransferase 1: ASPU41_10790.
10-Formyltetrahydrofolate => Tetrahydrofolate. 10-Formyltetrahydrofolate + H2O <=> Formate + Tetrahydrofolate (R00944, EC 3.5.1.10). Catalysed by formyltetrahydrofolate deformylase: ASPU41_06345, ASPU41_10505, ASPU41_10890, ASPU41_21195.
10-Formyltetrahydrofolate <=> Tetrahydrofolate. 10-Formyltetrahydrofolate + 5'-Phosphoribosylglycinamide <=> Tetrahydrofolate + 5'-Phosphoribosyl-N-formylglycinamide (R04325, EC 2.1.2.2). Catalysed by phosphoribosylglycinamide formyltransferase 1: ASPU41_10790.
10-Formyltetrahydrofolate <=> Tetrahydrofolate. 10-Formyltetrahydrofolate + 1-(5'-Phosphoribosyl)-5-amino-4-imidazolecarboxamide <=> Tetrahydrofolate + 1-(5'-Phosphoribosyl)-5-formamido-4-imidazolecarboxamide (R04560, EC 2.1.2.3). Catalysed by phosphoribosylaminoimidazolecarboxamide formyltransferase / IMP cyclohydrolase: ASPU41_10800.
Folate => Tetrahydrofolate. Tetrahydrofolate + 2 NAD+ <=> Folate + 2 NADH + 2 H+ (R00937, EC 1.5.1.3). Catalysed by dihydrofolate reductase: ASPU41_01055.
Folate => Tetrahydrofolate. Tetrahydrofolate + 2 NADP+ <=> Folate + 2 NADPH + 2 H+ (R00940, EC 1.5.1.3). Catalysed by dihydrofolate reductase: ASPU41_01055.
Folate <=> Dihydrofolate. Dihydrofolate + NAD+ <=> Folate + NADH + H+ (R02235, EC 1.5.1.3). Catalysed by dihydrofolate reductase: ASPU41_01055.
Folate <=> Dihydrofolate. Dihydrofolate + NADP+ <=> Folate + NADPH + H+ (R02236, EC 1.5.1.3). Catalysed by dihydrofolate reductase: ASPU41_01055.

[Other genes on the map]
ASPU41_09330: glycine dehydrogenase (aminomethyl-transferring) [K00281; EC 1.4.4.2]
ASPU41_13350: dihydrolipoyl dehydrogenase [K00382; EC 1.8.1.4]
ASPU41_09340: glycine cleavage system protein H [K02437]
ASPU41_13015: glycine cleavage system protein H [K02437]

Name of this pathway: One carbon pool by folate - Arthrobacter sp. U41
KEGG pathway aru00670
Class: Metabolism > Metabolism of cofactors and vitamins

[Modules complete in this genome]
Tetrahydrofolate biosynthesis, GTP => THF (M00126)
Methionine degradation (M00035)
C1-unit interconversion, prokaryotes (M00140)
Betaine biosynthesis, choline => betaine (M00555)
Glycine cleavage system (M00621)
